One subsystem of KBase model GCF_001586255.1, a genome-scale metabolic model of Zhongshania aliphaticivorans: 18 reactions and 47 genes.
The model file names no subsystems; reactions are grouped by the subsystem or pathway that their identifiers have in BiGG, VMH, KEGG or MetaCyc, so a group may be only a fragment of its pathway.

- NAD + (S)-3-Hydroxyhexadecanoyl-CoA <=> NADH + H+ + 3-Oxopalmitoyl-CoA in the cytosol. (S)-3-Hydroxyhexadecanoyl-CoA:NAD+ oxidoreductase (EC 1.1.1.211, 1.1.1.35), encoded by AZF00_RS04525 and AZF00_RS11125 and AZF00_RS11300 and fadB and AZF00_RS02845 and AZF00_RS10315 and AZF00_RS01720 and AZF00_RS02640.
- Acetyl-CoA + Myristoyl-CoA <=> CoA + 3-Oxopalmitoyl-CoA in the cytosol. myristoyl-CoA:acetylCoA C-myristoyltransferase (EC 2.3.1.155, 2.3.1.16), encoded by AZF00_RS06035 and AZF00_RS11305 and AZF00_RS05700 and AZF00_RS01715 and AZF00_RS04135 and AZF00_RS02635 and AZF00_RS03770 and AZF00_RS05335 and AZF00_RS02785 and AZF00_RS10300 and AZF00_RS11130 and AZF00_RS06085 and pcaF and AZF00_RS06040 and AZF00_RS13185 and fadA and AZF00_RS05305 and AZF00_RS03975 and AZF00_RS14055 and AZF00_RS16365 and AZF00_RS12295 and AZF00_RS06465.
- Acetyl-CoA + Hexanoyl-CoA <=> CoA + 3-Oxooctanoyl-CoA in the cytosol. Hexanoyl-CoA:acetyl-CoA C-acyltransferase (EC 2.3.1.16), encoded by AZF00_RS06035 and AZF00_RS11305 and AZF00_RS05700 and AZF00_RS01715 and AZF00_RS04135 and AZF00_RS02635 and AZF00_RS03770 and AZF00_RS05335 and AZF00_RS02785 and AZF00_RS10300 and AZF00_RS11130 and AZF00_RS06085 and pcaF and AZF00_RS06040 and fadA and AZF00_RS13185 and AZF00_RS05305 and AZF00_RS03975 and AZF00_RS14055 and AZF00_RS16365 and AZF00_RS06465 and AZF00_RS12295.
- NAD + (S)-Hydroxyoctanoyl-CoA <=> NADH + H+ + 3-Oxooctanoyl-CoA in the cytosol. (S)-Hydroxyoctanoyl-CoA:NAD+ oxidoreductase (EC 1.1.1.211, 1.1.1.35), encoded by AZF00_RS04525 and AZF00_RS11125 and AZF00_RS11300 and fadB and AZF00_RS02845 and AZF00_RS10315 and AZF00_RS01720 and AZF00_RS02640.
- (S)-Hydroxydecanoyl-CoA <=> H2O + (2E)-Decenoyl-CoA in the cytosol. (S)-Hydroxydecanoyl-CoA hydro-lyase (EC 4.2.1.17, 4.2.1.74), encoded by AZF00_RS06815 and AZF00_RS12265 and AZF00_RS03985 and AZF00_RS05290 and AZF00_RS04570 and AZF00_RS05800 and fadB and AZF00_RS02845 and AZF00_RS13105 and AZF00_RS02650 and AZF00_RS10305 and paaG and AZF00_RS10310 and AZF00_RS04655 and AZF00_RS07280 and AZF00_RS08240 and AZF00_RS01740 and AZF00_RS12280.
- (S)-3-Hydroxydodecanoyl-CoA <=> H2O + (2E)-Dodecenoyl-CoA in the cytosol. (S)-3-Hydroxydodecanoyl-CoA hydro-lyase (EC 4.2.1.17, 4.2.1.74), encoded by AZF00_RS06815 and AZF00_RS12265 and AZF00_RS03985 and AZF00_RS05290 and AZF00_RS05800 and AZF00_RS04570 and fadB and AZF00_RS13105 and AZF00_RS02845 and AZF00_RS10305 and AZF00_RS02650 and AZF00_RS04655 and AZF00_RS10310 and paaG and AZF00_RS07280 and AZF00_RS08240 and AZF00_RS01740 and AZF00_RS12280.
- NAD + (S)-3-Hydroxytetradecanoyl-CoA <=> NADH + H+ + 3-Oxotetradecanoyl-CoA in the cytosol. (S)-3-Hydroxytetradecanoyl-CoA:NAD+ oxidoreductase (EC 1.1.1.211, 1.1.1.35), encoded by AZF00_RS04525 and AZF00_RS11125 and AZF00_RS11300 and fadB and AZF00_RS02845 and AZF00_RS10315 and AZF00_RS01720 and AZF00_RS02640.
- Acetyl-CoA + Lauroyl-CoA <=> CoA + 3-Oxotetradecanoyl-CoA in the cytosol. Lauroyl-CoA:acetyl-CoA C-acyltransferase (EC 2.3.1.16), encoded by AZF00_RS06035 and AZF00_RS11305 and AZF00_RS05700 and AZF00_RS01715 and AZF00_RS04135 and AZF00_RS02635 and AZF00_RS03770 and AZF00_RS05335 and AZF00_RS02785 and AZF00_RS10300 and AZF00_RS11130 and AZF00_RS06085 and pcaF and AZF00_RS06040 and AZF00_RS13185 and fadA and AZF00_RS05305 and AZF00_RS03975 and AZF00_RS14055 and AZF00_RS16365 and AZF00_RS12295 and AZF00_RS06465.
- (S)-3-Hydroxyhexadecanoyl-CoA <=> H2O + (2E)-Hexadecenoyl-CoA in the cytosol. (S)-3-Hydroxyhexadecanoyl-CoA hydro-lyase (EC 4.2.1.17, 4.2.1.74), encoded by AZF00_RS06815 and AZF00_RS12265 and AZF00_RS03985 and AZF00_RS05290 and AZF00_RS13105 and AZF00_RS04570 and fadB and AZF00_RS02845 and AZF00_RS05800 and AZF00_RS10305 and paaG and AZF00_RS10310 and AZF00_RS02650 and AZF00_RS04655 and AZF00_RS07280 and AZF00_RS08240 and AZF00_RS01740 and AZF00_RS12280.
- NAD + (S)-Hydroxydecanoyl-CoA <=> NADH + H+ + 3-Oxodecanoyl-CoA in the cytosol. (S)-Hydroxydecanoyl-CoA:NAD+ oxidoreductase (EC 1.1.1.211, 1.1.1.35), encoded by AZF00_RS04525 and AZF00_RS11125 and AZF00_RS11300 and fadB and AZF00_RS02845 and AZF00_RS10315 and AZF00_RS01720 and AZF00_RS02640.
- Acetyl-CoA + Octanoyl-CoA <=> CoA + 3-Oxodecanoyl-CoA in the cytosol. Octanoyl-CoA:acetyl-CoA C-acyltransferase (EC 2.3.1.16), encoded by AZF00_RS06035 and AZF00_RS11305 and AZF00_RS05700 and AZF00_RS01715 and AZF00_RS04135 and AZF00_RS02635 and AZF00_RS03770 and AZF00_RS05335 and AZF00_RS02785 and AZF00_RS10300 and AZF00_RS11130 and AZF00_RS06085 and pcaF and AZF00_RS06040 and fadA and AZF00_RS13185 and AZF00_RS05305 and AZF00_RS03975 and AZF00_RS14055 and AZF00_RS16365 and AZF00_RS06465 and AZF00_RS12295.
- (S)-Hydroxyoctanoyl-CoA <=> H2O + (2E)-Octenoyl-CoA in the cytosol. (S)-Hydroxyoctanoyl-CoA hydro-lyase (EC 4.2.1.17, 4.2.1.74), encoded by AZF00_RS06815 and AZF00_RS12265 and AZF00_RS03985 and AZF00_RS05290 and AZF00_RS13105 and AZF00_RS05800 and AZF00_RS04570 and AZF00_RS02845 and fadB and AZF00_RS10305 and AZF00_RS04655 and paaG and AZF00_RS02650 and AZF00_RS10310 and AZF00_RS07280 and AZF00_RS08240 and AZF00_RS01740 and AZF00_RS12280.
- Acetyl-CoA + Decanoyl-CoA <=> CoA + 3-Oxododecanoyl-CoA in the cytosol. Decanoyl-CoA:acetyl-CoA C-acyltransferase (EC 2.3.1.16), encoded by AZF00_RS06035 and AZF00_RS11305 and AZF00_RS05700 and AZF00_RS01715 and AZF00_RS04135 and AZF00_RS02635 and AZF00_RS03770 and AZF00_RS05335 and AZF00_RS02785 and AZF00_RS10300 and AZF00_RS11130 and AZF00_RS06085 and pcaF and AZF00_RS06040 and AZF00_RS13185 and fadA and AZF00_RS05305 and AZF00_RS03975 and AZF00_RS14055 and AZF00_RS16365 and AZF00_RS12295 and AZF00_RS06465.
- NAD + (S)-3-Hydroxydodecanoyl-CoA <=> NADH + H+ + 3-Oxododecanoyl-CoA in the cytosol. (S)-3-Hydroxydodecanoyl-CoA:NAD+ oxidoreductase (EC 1.1.1.211, 1.1.1.35), encoded by AZF00_RS04525 and AZF00_RS11125 and AZF00_RS11300 and fadB and AZF00_RS02845 and AZF00_RS10315 and AZF00_RS01720 and AZF00_RS02640.
- NAD + (S)-Hydroxyhexanoyl-CoA <=> NADH + H+ + 3-Oxohexanoyl-CoA in the cytosol. (S)-Hydroxyhexanoyl-CoA:NAD+ oxidoreductase (EC 1.1.1.211, 1.1.1.35), encoded by AZF00_RS04525 and AZF00_RS11125 and AZF00_RS11300 and fadB and AZF00_RS02845 and AZF00_RS10315 and AZF00_RS01720 and AZF00_RS02640.
- Acetyl-CoA + Butyryl-CoA <=> CoA + 3-Oxohexanoyl-CoA in the cytosol. butanoyl-CoA:acetyl-CoA C-butanoyltransferase (EC 2.3.1.16, 2.3.1.9), encoded by (AZF00_RS06035 and AZF00_RS11305 and AZF00_RS05700 and AZF00_RS01715 and AZF00_RS04135 and AZF00_RS02635 and AZF00_RS03770 and AZF00_RS05335 and AZF00_RS02785 and AZF00_RS10300 and AZF00_RS11130 and AZF00_RS06085 and pcaF and AZF00_RS06040 and fadA and AZF00_RS13185 and AZF00_RS05305 and AZF00_RS03975 and AZF00_RS14055 and AZF00_RS16365 and AZF00_RS06465 and AZF00_RS12295) or (AZF00_RS11305 and AZF00_RS11255 and AZF00_RS05700 and AZF00_RS01715 and AZF00_RS13185 and AZF00_RS06040 and fadA and AZF00_RS05335 and AZF00_RS16365 and AZF00_RS02785 and AZF00_RS06465 and AZF00_RS10300 and AZF00_RS05305 and AZF00_RS11130 and AZF00_RS04135 and AZF00_RS02635 and pcaF and AZF00_RS03975).
- (S)-3-Hydroxytetradecanoyl-CoA <=> H2O + (2E)-Tetradecenoyl-CoA in the cytosol. (S)-3-Hydroxytetradecanoyl-CoA hydro-lyase (EC 4.2.1.17, 4.2.1.74), encoded by AZF00_RS06815 and AZF00_RS12265 and AZF00_RS03985 and AZF00_RS05290 and AZF00_RS05800 and AZF00_RS04570 and fadB and AZF00_RS13105 and AZF00_RS02845 and AZF00_RS10305 and AZF00_RS02650 and AZF00_RS04655 and AZF00_RS10310 and paaG and AZF00_RS07280 and AZF00_RS08240 and AZF00_RS01740 and AZF00_RS12280.
- (S)-Hydroxyhexanoyl-CoA => H2O + (2E)-Hexenoyl-CoA in the cytosol. (S)-Hydroxyhexanoyl-CoA hydro-lyase (EC 4.2.1.-, 4.2.1.17, 4.2.1.74), no gene assigned.

Subsystem: Fatty acid elongation